EMBL GEMs Clostridium botulinum BKT015925: Galactose metabolism
Organism: Clostridium botulinum BKT015925
4 reactions and 2 genes.
The model file names no subsystems; reactions are grouped by the subsystem or pathway that their identifiers have in BiGG, VMH, KEGG or MetaCyc, so a group may be only a fragment of its pathway.

1. Galactose 1 phosphate uridylyltransferase (GALT), EC 2.7.7.64
   Alpha-D-Galactose 1-phosphate + H+ + UTP <-> Diphosphate + UDPgalactose  (cytosol)
   Genes: WP_013724568.1

2. Raffinose galactohydrolase (RAFGH), EC 3.2.1.22
   H2O + Raffinose -> D-Galactose + Sucrose  (cytosol)
   Genes: WP_013724570.1

3. Beta-glucuronidase (tryptophanyl) (GLCAASE3)
   H2O + Tryptophanyl-beta-D-glucuronide -> D-Glucuronate + H+ + L-Tryptophan  (cytosol)

4. Glucuronosyltransferase (tryptophanyl) (GLCURT)
   L-Tryptophan + UDP-D-glucuronate <-> UDP + Tryptophanyl-beta-D-glucuronide  (cytosol)